AGORA2 Bacillus cereus VD131: N-glycan degradation
Organism: Bacillus cereus VD131
5 reactions and 6 genes.

reaction | equation | compartment | EC | gene rule | PMID
CMP-N-acetylneuraminate:alpha-N-acetylneuraminyl-2,3-beta-D-galactoside alpha-2,8-N-acetylneuraminyltransferase | CMP-N-acetyl-beta-neuraminate(2-) + alpha-N-acetylneuraminosyl-(2->3)-beta-D-galactosyl-(1->4)-beta-D-glucosylceramide(1-) ⇌ CMP + GD3 + H+ | cytosol | - | IIS_RS26720 | -
CMP-N-acetylneuraminate:alpha-N-acetylneuraminyl-2,3-beta-D-galactoside alpha-2,8-N-acetylneuraminyltransferase | alpha-N-Acetylneuraminyl-2,3-beta-D-galactosyl-R + CMP-N-acetyl-beta-neuraminate(2-) ⇌ alpha-N-Acetylneuraminyl-2,8-alpha-N-acetylneuraminyl-2,3-beta-D- galactosyl-R + CMP + H+ | cytosol | - | IIS_RS26720 | -
Acylneuraminyl hydrolase | N-acetylneuraminate + GT1b ⇌ GQ1 + H2O | cytosol | - | IIS_RS10880 or IIS_RS20485 | -
Acylneuraminyl hydrolase | N-acetylneuraminate + D-galactosyl-N-acylsphingosine + H+ ⇌ N-Acetylneuraminyl-Galactosylceramide + H2O | cytosol | - | IIS_RS10880 or IIS_RS20485 | -
D-Galactosyl-N-acetyl-D-galactosaminyl-(N-acetylneuraminyl)-D- galactosyl-D-glucosylceramide galactohydrolase | ganglioside GM1 + H2O ⇌ N-Acetyl-D-galactosaminyl-1,4-beta-N-acetylneuraminyl-2,3-alpha-D- galactosyl-1,4-beta-D-glucosylceramide + D-Galactose | cytosol | - | IIS_RS06340 or IIS_RS16380 or IIS_RS06375 | -